One subsystem of META-1 (Salb-GEM), a genome-scale metabolic model of Streptomyces albus J1074: 4 reactions and 6 genes.

- 2-oxoglutarate + L-isoleucine <=> (S)-3-methyl-2-oxopentanoate + L-glutamate in the system. branched-chain-amino-acid aminotransferase;isoleucine transaminase;L-isoleucine:2-oxoglutarate aminotransferase (EC 2.6.1.42), encoded by AGI90764.1.
- 2-oxobutanoate + H+ + pyruvate => (S)-2-aceto-2-hydroxybutanoate + CO2 in the system. (S)-2-aceto-2-hydroxybutanoate synthase;acetohydroxybutanoate synthase;pyruvate:2-oxobutanoate acetaldehydetransferase (decarboxylating) (EC 2.2.1.6), encoded by AGI86759.1 or AGI87709.1 or AGI87710.1.
- (S)-2-aceto-2-hydroxybutanoate + NADPH + H+ => (R)-2,3-dihydroxy-3-methylpentanoate + NADP+ in the system. (R)-2,3-dihydroxy-3-methylpentanoate isomeroreductase;(R)-2,3-dihydroxy-3-methylpentanoate:NADP+ oxidoreductase (isomerizing) (EC 1.1.1.86), encoded by AGI87708.1.
- (R)-2,3-dihydroxy-3-methylpentanoate => (S)-3-methyl-2-oxopentanoate + H2O in the system. 2,3-dihydroxy-3-methylvalerate hydro-lyase;(R)-2,3-dihydroxy-3-methylpentanoate dehydratase;dihydroxy-acid dehydratase (EC 4.2.1.9), encoded by AGI89846.1.

Subsystem: L-isoleucine biosynthesis I (from threonine)